A KEGG organism pathway
Organism: Acinetobacter baumannii TCDC-AB0715 (Prokaryotes > Bacteria > other Gammaproteobacteria > Acinetobacter)
Derived from the reference map by orthology, which does not show that the pathway is active here.

Reactions
- 2,5-Dichloro-carboxymethylenebut-2-en-4-olide => 2,5-Dichloro-4-oxohex-2-enedioate. 2,5-Dichloro-carboxymethylenebut-2-en-4-olide + H2O <=> 2,5-Dichloro-4-oxohex-2-enedioate (R06835, EC 3.1.1.45). Catalysed by carboxymethylenebutenolidase: ABTW07_1990.
- cis-2-Chloro-4-carboxymethylenebut-2-en-1,4-olide => 2-Chloromaleylacetate. cis-2-Chloro-4-carboxymethylenebut-2-en-1,4-olide + H2O <=> 2-Chloromaleylacetate (R05511, EC 3.1.1.45). Catalysed by carboxymethylenebutenolidase: ABTW07_1990.
- trans-4-Carboxymethylenebut-2-en-4-olide => 2-Maleylacetate. trans-4-Carboxymethylenebut-2-en-4-olide + H2O <=> 2-Maleylacetate (R06838, EC 3.1.1.45). Catalysed by carboxymethylenebutenolidase: ABTW07_1990.
- 4-Chlorocatechol => 3-Chloro-cis,cis-muconate. 4-Chlorocatechol + Oxygen <=> 3-Chloro-cis,cis-muconate (R04258, EC 1.13.11.1). Catalysed by catechol 1,2-dioxygenase: catA (ABTW07_2169).
- cis-4-Carboxymethylenebut-2-en-4-olide => 2-Maleylacetate. cis-4-Carboxymethylenebut-2-en-4-olide + H2O <=> 2-Maleylacetate (R03893, EC 3.1.1.45). Catalysed by carboxymethylenebutenolidase: ABTW07_1990.
- 3-Chloro-cis,cis-muconate => Protoanemonin. 3-Chloro-cis,cis-muconate <=> Protoanemonin + Hydrochloric acid + CO2 (R05390, EC 5.5.1.1). Catalysed by muconate cycloisomerase: ABTW07_2167.
- Protoanemonin => cis-Acetylacrylate. Protoanemonin + H2O <=> cis-Acetylacrylate (R05510, EC 3.1.1.45). Catalysed by carboxymethylenebutenolidase: ABTW07_1990.
- Tetrachlorocatechol => Tetrachloro-cis,cis-muconate. Tetrachlorocatechol + Oxygen <=> Tetrachloro-cis,cis-muconate (R09134, EC 1.13.11.1). Catalysed by catechol 1,2-dioxygenase: catA.
- 2,3,5-Trichlorodienelactone => 2,3,5-Trichloromaleylacetate. 2,3,5-Trichlorodienelactone + H2O <=> 2,3,5-Trichloromaleylacetate (R09136, EC 3.1.1.45). Catalysed by carboxymethylenebutenolidase: ABTW07_1990.

Compounds on the reference map, across all species
CO2; Succinate; Catechol; Phenol; Glycolate; Hydroquinone; 2-Hydroxymuconate semialdehyde; Benzene; 4-Chlorophenol; 2-Maleylacetate; 4-Chlorocatechol; Pentachlorophenol; 2,4-Dichlorophenol; Benzene-1,2,4-triol; 3,5-Dichlorocatechol; Tetrachlorohydroquinone; 2-Chloro-cis,cis-muconate; 3-Chloro-cis,cis-muconate; 2,4-Dichlorophenoxyacetate; 2,4-Dichloro-cis,cis-muconate; cis-1,2-Dihydrobenzene-1,2-diol; cis-4-Carboxymethylenebut-2-en-4-olide; 2-Chloro-2,5-dihydro-5-oxofuran-2-acetate; cis-2-Chloro-4-carboxymethylenebut-2-en-1,4-olide; trans-2-Chloro-4-carboxymethylenebut-2-en-1,4-olide; 3-Chlorocatechol; 6-Chlorobenzene-1,2,4-triol; 2-Chloromaleylacetate; 1,2,4-Trichlorobenzene; gamma-Pentachlorocyclohexene; 1,3,4,6-Tetrachloro-1,4-cyclohexadiene; 2,4,5-Trichloro-2,5-cyclohexadiene-1-ol; 2,5-Dichloro-2,5-cyclohexadiene-1,4-diol; 2,5-Dichlorohydroquinone; Chlorohydroquinone; 2,5-Dichlorophenol; cis,cis-4-Hydroxymuconic semialdehyde; Chloroacetic acid; beta-1,2,3,4,5,6-Hexachlorocyclohexane; delta-3,4,5,6-Tetrachlorocyclohexene; Chlorobenzene; Lindane; 4-Chlorophenoxyacetate; 5-Chloro-2-hydroxymuconic semialdehyde; Protoanemonin; cis-Acetylacrylate; 1,4-Dichlorobenzene; 3,6-Dichloro-cis-1,2-dihydroxycyclohexa-3,5-diene; 3,6-Dichlorocatechol; 2,5-Dichloro-cis,cis-muconate; 2,6-Dichlorophenol; 2,6-Dichlorohydroquinone; 2,4,6-Trichlorophenol; 2,3,6-Trichlorohydroquinone; 2,4,5-Trichlorophenoxyacetic acid; 2,4,5-Trichlorophenol; 5-Chloro-1,2,4-trihydroxybenzene; 2-Hydroxy-1,4-benzoquinone; 5,6-Dichloro-1,3-cyclohexadiene; 3,4,6-Trichlorocatechol; 3,4,6-Trichloro-cis-1,2-dihydroxycyclohexa-3,5-diene; 2,3,5-Trichloro-cis,cis-muconate; 2,5-Dichloro-carboxymethylenebut-2-en-4-olide; 2,5-Dichloro-4-oxohex-2-enedioate; 2-Chloro-3-oxoadipate; 3-Chloro-cis-1,2-dihydroxycyclohexa-3,5-diene; trans-4-Carboxymethylenebut-2-en-4-olide; 2,4-Dichloroaniline; 4-Chloroaniline; beta-2,3,4,5,6-Pentachlorocyclohexanol; beta-2,3,5,6-Tetrachloro-1,4-cyclohexanediol; 3-Chloro-2-hydroxymuconic semialdehyde; 1,2,3,4-Tetrachlorobenzene; cis-Chlorobenzene dihydrodiol; Tetrachlorocatechol; Tetrachloro-cis,cis-muconate; 2,3,5-Trichlorodienelactone; 2,3,5-Trichloromaleylacetate; 2,4-Dichloro-3-oxoadipate; Chloranil; 2,6-Dichloro-p-benzoquinone; 2,5-Dichloro-p-benzoquinone; 5-Chloro-2-hydroxy-p-benzoquinone

This pathway is Chlorocyclohexane and chlorobenzene degradation - Acinetobacter baumannii TCDC-AB0715.
KEGG pathway abd00361
Class: Metabolism > Xenobiotics biodegradation and metabolism

Related pathways
- Citrate cycle (TCA cycle); Benzoate degradation; Glyoxylate and dicarboxylate metabolism
